# Cardiolipin Biosynthesis CL(22:5(7Z,10Z,13Z,16Z,19Z)/18:4(6Z,9Z,12Z,15Z)/18:1(9Z)/22:5(7Z,10Z,13Z,16Z,19Z)) (SMP0327414)

Organism: Mus musculus
Category: Metabolite Pathway / Metabolic

## Description
Cardiolipin (CL) is an important component of the inner mitochondrial membrane where it constitutes about 20% of the total lipid composition. It is essential for the optimal function of numerous enzymes that are involved in mitochondrial energy metabolism (Wikipedia). Cardiolipin biosynthesis occurs mainly in the mitochondria, but there also exists an alternative synthesis route for CDP-diacylglycerol that takes place in the endoplasmic reticulum. This second route may supplement this pathway. All membrane-localized enzymes are coloured dark green in the image. First, dihydroxyacetone phosphate (or glycerone phosphate) from glycolysis is used by the cytosolic enzyme glycerol-3-phosphate dehydrogenase [NAD(+)] to synthesize sn-glycerol 3-phosphate. Second, the mitochondrial outer membrane enzyme glycerol-3-phosphate acyltransferase esterifies an acyl-group to the sn-1 position of sn-glycerol 3-phosphate to form 1-acyl-sn-glycerol 3-phosphate (lysophosphatidic acid or LPA). Third, the enzyme 1-acyl-sn-glycerol-3-phosphate acyltransferase converts LPA into phosphatidic acid (PA or 1,2-diacyl-sn-glycerol 3-phosphate) by esterifying an acyl-group to the sn-2 position of the glycerol backbone. PA is then transferred to the inner mitochondrial membrane to continue cardiolipin synthesis. Fourth, magnesium-dependent phosphatidate cytidylyltransferase catalyzes the conversion of PA into CDP-diacylglycerol. Fifth, CDP-diacylglycerol--glycerol-3-phosphate 3-phosphatidyltransferase synthesizes phosphatidylglycerophosphate (PGP). Sixth, phosphatidylglycerophosphatase and protein-tyrosine phosphatase dephosphorylates PGP to form phosphatidylglycerol (PG). Last, cardiolipin synthase catalyzes the synthesis of cardiolipin by transferring a phosphatidyl group from a second CDP-diacylglycerol to PG. It requires a divalent metal cation cofactor.

## References
PMID 3027100, PMID 3755721, PMID 3015943, PMID 1721057, PMID 16682971, PMID 16141072